# Biosynthesis of secondary metabolites - Chlamydia trachomatis L2b/Ams5
KEGG pathway ctlz01110
Organism: Chlamydia trachomatis L2b/Ams5 (Prokaryotes > Bacteria > Chlamydiota > Chlamydia)
Projected from a reference pathway through KEGG orthologs, so not all of it need apply to this organism.
Class: Pathway map

## Heme biosynthesis, plants and bacteria, glutamate => heme (module M00121, complete in this genome)
(1) L-Glutamate <=> L-Glutamyl-tRNA(Glu). tRNA(Glu) + L-Glutamate + ATP <=> L-Glutamyl-tRNA(Glu) + Diphosphate + AMP (R05578, EC 6.1.1.17). Catalysed by glutamyl-tRNA synthetase: L2BAMS5_00465.
(2) L-Glutamyl-tRNA(Glu) <=> (S)-4-Amino-5-oxopentanoate. L-Glutamyl-tRNA(Glu) + NADPH + H+ <=> (S)-4-Amino-5-oxopentanoate + tRNA(Glu) + NADP+ (R04109, EC 1.2.1.70). Catalysed by glutamyl-tRNA reductase: L2BAMS5_00697.
(3) (S)-4-Amino-5-oxopentanoate <=> 5-Aminolevulinate. 5-Aminolevulinate <=> (S)-4-Amino-5-oxopentanoate (R02272, EC 5.4.3.8). Catalysed by glutamate-1-semialdehyde 2,1-aminomutase: L2BAMS5_00214.
(4) 5-Aminolevulinate <=> Porphobilinogen. 2 5-Aminolevulinate <=> Porphobilinogen + 2 H2O (R00036, EC 4.2.1.24). Catalysed by porphobilinogen synthase: L2BAMS5_00665.
(5) Porphobilinogen <=> Hydroxymethylbilane. 4 Porphobilinogen + H2O <=> Hydroxymethylbilane + 4 Ammonia (R00084, EC 2.5.1.61). Catalysed by hydroxymethylbilane synthase: L2BAMS5_00305.
(6) Hydroxymethylbilane <=> Uroporphyrinogen III. Hydroxymethylbilane <=> Uroporphyrinogen III + H2O (R03165, EC 4.2.1.75). Catalysed by uroporphyrinogen-III synthase: L2BAMS5_00452.
(7) Uroporphyrinogen III <=> Coproporphyrinogen III. Uroporphyrinogen III <=> Coproporphyrinogen III + 4 CO2 (R03197, EC 4.1.1.37). Catalysed by uroporphyrinogen decarboxylase: L2BAMS5_00792.
(8) Coproporphyrinogen III <=> Protoporphyrinogen IX. Coproporphyrinogen III + 2 S-Adenosyl-L-methionine <=> Protoporphyrinogen IX + 2 CO2 + 2 L-Methionine + 2 5'-Deoxyadenosine (R06895, EC 1.3.98.3). Catalysed by oxygen-independent coproporphyrinogen III oxidase: L2BAMS5_00791.
(9) Protoporphyrinogen IX <=> Protoporphyrin. Protoporphyrinogen IX + 3 Oxygen <=> Protoporphyrin + 3 Hydrogen peroxide (R03222, EC 1.3.3.4). Catalysed by protoporphyrinogen/coproporphyrinogen III oxidase: L2BAMS5_00790.
(10) Protoporphyrin <=> Heme. Protoporphyrin + Fe2+ <=> Heme + 2 H+ (R00310, EC 4.98.1.1). Catalysed by protoporphyrin/coproporphyrin ferrochelatase: L2BAMS5_00510.

## Shikimate pathway, phosphoenolpyruvate + erythrose-4P => chorismate (module M00022, complete in this genome)
(1) Phosphoenolpyruvate + D-Erythrose 4-phosphate <=> 2-Dehydro-3-deoxy-D-arabino-heptonate 7-phosphate. Phosphoenolpyruvate + D-Erythrose 4-phosphate + H2O <=> 2-Dehydro-3-deoxy-D-arabino-heptonate 7-phosphate + Orthophosphate (R01826, EC 2.5.1.54). Catalysed by 3-deoxy-7-phosphoheptulonate synthase: L2BAMS5_00396.
(2) 2-Dehydro-3-deoxy-D-arabino-heptonate 7-phosphate <=> 3-Dehydroquinate. 2-Dehydro-3-deoxy-D-arabino-heptonate 7-phosphate <=> 3-Dehydroquinate + Orthophosphate (R03083, EC 4.2.3.4). Catalysed by 3-dehydroquinate synthase: L2BAMS5_00383.
(3) 3-Dehydroquinate <=> 3-Dehydroshikimate. 3-Dehydroquinate <=> 3-Dehydroshikimate + H2O (R03084, EC 4.2.1.10). Catalysed by 3-dehydroquinate dehydratase / shikimate dehydrogenase: L2BAMS5_00384.
(4) 3-Dehydroshikimate <=> Shikimate. Shikimate + NADP+ <=> 3-Dehydroshikimate + NADPH + H+ (R02413, EC 1.1.1.25). Catalysed by 3-dehydroquinate dehydratase / shikimate dehydrogenase: L2BAMS5_00384.
(5) Shikimate <=> Shikimate 3-phosphate. ATP + Shikimate <=> ADP + Shikimate 3-phosphate (R02412, EC 2.7.1.71). Catalysed by shikimate kinase: L2BAMS5_00381.
(6) Shikimate 3-phosphate <=> 5-O-(1-Carboxyvinyl)-3-phosphoshikimate. Phosphoenolpyruvate + Shikimate 3-phosphate <=> Orthophosphate + 5-O-(1-Carboxyvinyl)-3-phosphoshikimate (R03460, EC 2.5.1.19). Catalysed by 3-phosphoshikimate 1-carboxyvinyltransferase: L2BAMS5_00380.
(7) 5-O-(1-Carboxyvinyl)-3-phosphoshikimate <=> Chorismate. 5-O-(1-Carboxyvinyl)-3-phosphoshikimate <=> Chorismate + Orthophosphate (R01714, EC 4.2.3.5). Catalysed by chorismate synthase: L2BAMS5_00382.

## Riboflavin biosynthesis, plants and bacteria, GTP => riboflavin/FMN/FAD (module M00125, partly present)
(1) GTP <=> 2,5-Diamino-6-(5-phospho-D-ribosylamino)pyrimidin-4(3H)-one. GTP + 4 H2O <=> Formate + 2,5-Diamino-6-(5-phospho-D-ribosylamino)pyrimidin-4(3H)-one + 2 Orthophosphate (R00425, EC 3.5.4.25). Catalysed by 3,4-dihydroxy 2-butanone 4-phosphate synthase / GTP cyclohydrolase II: L2BAMS5_00772.
(2) 2,5-Diamino-6-(5-phospho-D-ribosylamino)pyrimidin-4(3H)-one <=> 5-Amino-6-(5'-phosphoribosylamino)uracil. 2,5-Diamino-6-(5-phospho-D-ribosylamino)pyrimidin-4(3H)-one + H2O <=> 5-Amino-6-(5'-phosphoribosylamino)uracil + Ammonia (R03459, EC 3.5.4.26). Catalysed by diaminohydroxyphosphoribosylaminopyrimidine deaminase / 5-amino-6-(5-phosphoribosylamino)uracil reductase: L2BAMS5_00771.
(3) 5-Amino-6-(5'-phosphoribosylamino)uracil <=> 5-Amino-6-(5'-phospho-D-ribitylamino)uracil. 5-Amino-6-(5'-phospho-D-ribitylamino)uracil + NADP+ <=> 5-Amino-6-(5'-phosphoribosylamino)uracil + NADPH + H+ (R03458, EC 1.1.1.193). Catalysed by diaminohydroxyphosphoribosylaminopyrimidine deaminase / 5-amino-6-(5-phosphoribosylamino)uracil reductase: L2BAMS5_00771.
(4) 5-Amino-6-(5'-phospho-D-ribitylamino)uracil <=> 5-Amino-6-(1-D-ribitylamino)uracil. Reaction R07280. No gene is listed for this step.
(5) New starting compound: D-Ribulose 5-phosphate <=> L-3,4-Dihydroxybutan-2-one 4-phosphate. D-Ribulose 5-phosphate <=> L-3,4-Dihydroxybutan-2-one 4-phosphate + Formate (R07281, EC 4.1.99.12). Catalysed by 3,4-dihydroxy 2-butanone 4-phosphate synthase / GTP cyclohydrolase II: L2BAMS5_00772.
(6) 5-Amino-6-(1-D-ribitylamino)uracil + L-3,4-Dihydroxybutan-2-one 4-phosphate <=> 6,7-Dimethyl-8-(D-ribityl)lumazine. 5-Amino-6-(1-D-ribitylamino)uracil + L-3,4-Dihydroxybutan-2-one 4-phosphate <=> 6,7-Dimethyl-8-(D-ribityl)lumazine + 2 H2O + Orthophosphate (R04457, EC 2.5.1.78). Catalysed by 6,7-dimethyl-8-ribityllumazine synthase: L2BAMS5_00773.
(7) 6,7-Dimethyl-8-(D-ribityl)lumazine <=> Riboflavin. 2 6,7-Dimethyl-8-(D-ribityl)lumazine <=> Riboflavin + 5-Amino-6-(1-D-ribitylamino)uracil (R00066, EC 2.5.1.9). Catalysed by riboflavin synthase: L2BAMS5_00420.
(8) Riboflavin <=> FMN. ATP + Riboflavin <=> ADP + FMN (R00549, EC 2.7.1.26). Catalysed by riboflavin kinase / FMN adenylyltransferase: L2BAMS5_00094.
(9) FMN <=> FAD. ATP + FMN <=> Diphosphate + FAD (R00161, EC 2.7.7.2). Catalysed by riboflavin kinase / FMN adenylyltransferase: L2BAMS5_00094.

## C5 isoprenoid biosynthesis, non-mevalonate pathway (module M00096, partly present)
(1) D-Glyceraldehyde 3-phosphate + Pyruvate <=> 1-Deoxy-D-xylulose 5-phosphate. Pyruvate + D-Glyceraldehyde 3-phosphate <=> 1-Deoxy-D-xylulose 5-phosphate + CO2 (R05636, EC 2.2.1.7). Catalysed by 1-deoxy-D-xylulose-5-phosphate synthase: L2BAMS5_00342.
(2) 1-Deoxy-D-xylulose 5-phosphate <=> 2-C-Methyl-D-erythritol 4-phosphate. 2-C-Methyl-D-erythritol 4-phosphate + NADP+ <=> 1-Deoxy-D-xylulose 5-phosphate + NADPH + H+ (R05688, EC 1.1.1.267). Catalysed by 1-deoxy-D-xylulose-5-phosphate reductoisomerase: L2BAMS5_00074.
(3) 2-C-Methyl-D-erythritol 4-phosphate <=> 4-(Cytidine 5'-diphospho)-2-C-methyl-D-erythritol. 2-C-Methyl-D-erythritol 4-phosphate + CTP <=> 4-(Cytidine 5'-diphospho)-2-C-methyl-D-erythritol + Diphosphate (R05633, EC 2.7.7.60). Catalysed by 2-C-methyl-D-erythritol 4-phosphate cytidylyltransferase: L2BAMS5_00482.
(4) 4-(Cytidine 5'-diphospho)-2-C-methyl-D-erythritol <=> 2-Phospho-4-(cytidine 5'-diphospho)-2-C-methyl-D-erythritol. 4-(Cytidine 5'-diphospho)-2-C-methyl-D-erythritol + ATP <=> 2-Phospho-4-(cytidine 5'-diphospho)-2-C-methyl-D-erythritol + ADP (R05634, EC 2.7.1.148). Catalysed by 4-diphosphocytidyl-2-C-methyl-D-erythritol kinase: L2BAMS5_00854.
(5) 2-Phospho-4-(cytidine 5'-diphospho)-2-C-methyl-D-erythritol <=> 2-C-Methyl-D-erythritol 2,4-cyclodiphosphate. 2-Phospho-4-(cytidine 5'-diphospho)-2-C-methyl-D-erythritol <=> 2-C-Methyl-D-erythritol 2,4-cyclodiphosphate + CMP (R05637, EC 4.6.1.12). Catalysed by 2-C-methyl-D-erythritol 2,4-cyclodiphosphate synthase: L2BAMS5_00453.
(6) 2-C-Methyl-D-erythritol 2,4-cyclodiphosphate <=> 1-Hydroxy-2-methyl-2-butenyl 4-diphosphate. 2-C-Methyl-D-erythritol 2,4-cyclodiphosphate + 2 Reduced ferredoxin <=> 1-Hydroxy-2-methyl-2-butenyl 4-diphosphate + H2O + 2 Oxidized ferredoxin (R08689, EC 1.17.7.1). Catalysed by (E)-4-hydroxy-3-methylbut-2-enyl-diphosphate synthase: L2BAMS5_00059. Alternatively: 1-Hydroxy-2-methyl-2-butenyl 4-diphosphate + H2O + Oxidized flavodoxin <=> 2-C-Methyl-D-erythritol 2,4-cyclodiphosphate + Reduced flavodoxin (R10859, EC 1.17.7.3). Catalysed by (E)-4-hydroxy-3-methylbut-2-enyl-diphosphate synthase: L2BAMS5_00059.
(7) 1-Hydroxy-2-methyl-2-butenyl 4-diphosphate <=> Isopentenyl diphosphate. 1-Hydroxy-2-methyl-2-butenyl 4-diphosphate + 2 Reduced ferredoxin + 2 H+ <=> Isopentenyl diphosphate + 2 Oxidized ferredoxin + H2O (R05884, EC 1.17.7.4). Catalysed by 4-hydroxy-3-methylbut-2-en-1-yl diphosphate reductase: L2BAMS5_00917.
(8) Isopentenyl diphosphate <=> Dimethylallyl diphosphate. Reaction R01123. No gene is listed for this step.

## Lysine biosynthesis, DAP aminotransferase pathway, aspartate => lysine (module M00527, partly present)
(1) L-Aspartate <=> 4-Phospho-L-aspartate. ATP + L-Aspartate <=> ADP + 4-Phospho-L-aspartate (R00480, EC 2.7.2.4). Catalysed by aspartate kinase: L2BAMS5_00376.
(2) 4-Phospho-L-aspartate <=> L-Aspartate 4-semialdehyde. L-Aspartate 4-semialdehyde + Orthophosphate + NADP+ <=> 4-Phospho-L-aspartate + NADPH + H+ (R02291, EC 1.2.1.11). Catalysed by aspartate-semialdehyde dehydrogenase: L2BAMS5_00377.
(3) L-Aspartate 4-semialdehyde <=> (2S,4S)-4-Hydroxy-2,3,4,5-tetrahydrodipicolinate. L-Aspartate 4-semialdehyde + Pyruvate <=> (2S,4S)-4-Hydroxy-2,3,4,5-tetrahydrodipicolinate + H2O (R10147, EC 4.3.3.7). Catalysed by 4-hydroxy-tetrahydrodipicolinate synthase: L2BAMS5_00375.
(4) (2S,4S)-4-Hydroxy-2,3,4,5-tetrahydrodipicolinate <=> 2,3,4,5-Tetrahydrodipicolinate. 2,3,4,5-Tetrahydrodipicolinate + NAD+ + H2O <=> (2S,4S)-4-Hydroxy-2,3,4,5-tetrahydrodipicolinate + NADH + H+ (R04198, EC 1.17.1.8). Catalysed by 4-hydroxy-tetrahydrodipicolinate reductase: L2BAMS5_00378. Alternatively: 2,3,4,5-Tetrahydrodipicolinate + NADP+ + H2O <=> (2S,4S)-4-Hydroxy-2,3,4,5-tetrahydrodipicolinate + NADPH + H+ (R04199, EC 1.17.1.8). Catalysed by 4-hydroxy-tetrahydrodipicolinate reductase: L2BAMS5_00378.
(5) 2,3,4,5-Tetrahydrodipicolinate <=> LL-2,6-Diaminoheptanedioate. LL-2,6-Diaminoheptanedioate + 2-Oxoglutarate <=> 2,3,4,5-Tetrahydrodipicolinate + L-Glutamate + H2O (R07613, EC 2.6.1.83). Catalysed by LL-diaminopimelate aminotransferase: L2BAMS5_00405.
(6) LL-2,6-Diaminoheptanedioate <=> meso-2,6-Diaminoheptanedioate (R02735, EC 5.1.1.7). Catalysed by diaminopimelate epimerase: L2BAMS5_00449.
(7) meso-2,6-Diaminoheptanedioate <=> L-Lysine. Reaction R00451. No gene is listed for this step.

## Trehalose biosynthesis, D-glucose-1P => trehalose (module M00565, partly present)
(1) D-Glucose 1-phosphate <=> ADP-glucose. ATP + D-Glucose 1-phosphate <=> Diphosphate + ADP-glucose (R00948, EC 2.7.7.27). Catalysed by glucose-1-phosphate adenylyltransferase: L2BAMS5_00514.
(2) ADP-glucose <=> Amylose. ADP-glucose + Amylose <=> ADP + Amylose (R02421, EC 2.4.1.21). Catalysed by starch synthase: L2BAMS5_00847.
(3) Amylose <=> Starch (R02110, EC 2.4.1.18). Catalysed by 1,4-alpha-glucan branching enzyme: L2BAMS5_00926.
(4) Starch <=> Maltodextrin. Starch + n H2O <=> (n+1) Maltodextrin (R11261, EC 3.2.1.68). Catalysed by isoamylase: L2BAMS5_00044.
(5) Maltodextrin <=> 1-alpha-D-[(1->4)-alpha-D-Glucosyl](n-1)-alpha-D-glucopyranoside. Reaction R01824. No gene is listed for this step.
(6) 1-alpha-D-[(1->4)-alpha-D-Glucosyl](n-1)-alpha-D-glucopyranoside <=> alpha,alpha-Trehalose. Reaction R11256. No gene is listed for this step.

## C10-C20 isoprenoid biosynthesis, bacteria (module M00364, partly present)
(1) Dimethylallyl diphosphate + Isopentenyl diphosphate <=> Geranyl diphosphate. Dimethylallyl diphosphate + Isopentenyl diphosphate <=> Diphosphate + Geranyl diphosphate (R01658, EC 2.5.1.1). Catalysed by geranylgeranyl diphosphate synthase, type II: L2BAMS5_00659.
(2) Geranyl diphosphate + Isopentenyl diphosphate <=> trans,trans-Farnesyl diphosphate. Geranyl diphosphate + Isopentenyl diphosphate <=> Diphosphate + trans,trans-Farnesyl diphosphate (R02003, EC 2.5.1.10). Catalysed by geranylgeranyl diphosphate synthase, type II: L2BAMS5_00659.
(3) trans,trans-Farnesyl diphosphate + Isopentenyl diphosphate <=> Geranylgeranyl diphosphate. trans,trans-Farnesyl diphosphate + Isopentenyl diphosphate <=> Diphosphate + Geranylgeranyl diphosphate (R02061, EC 2.5.1.29). Catalysed by geranylgeranyl diphosphate synthase, type II: L2BAMS5_00659.

## Further reactions
trans-Anhydromevalonate 5-phosphate <=> Isopentenyl phosphate. trans-Anhydromevalonate 5-phosphate <=> Isopentenyl phosphate + CO2 (R12895, EC 4.1.1.126). Catalysed by flavin prenyltransferase: L2BAMS5_00224.
Glycine <=> L-Serine. 5,10-Methylenetetrahydrofolate + Glycine + H2O <=> Tetrahydrofolate + L-Serine (R00945, EC 2.1.2.1). Catalysed by glycine hydroxymethyltransferase: L2BAMS5_00451.
Glycine <=> Ammonia. Glycine + Tetrahydrofolate + NAD+ <=> 5,10-Methylenetetrahydrofolate + Ammonia + CO2 + NADH + H+ (R01221, EC 1.4.1.27). Catalysed by dihydrolipoyl dehydrogenase: L2BAMS5_00585; glycine cleavage system H protein: L2BAMS5_00288.
Demethylmenaquinol <=> Menaquinol. Demethylmenaquinol + S-Adenosyl-L-methionine <=> Menaquinol + S-Adenosyl-L-homocysteine (R09736, EC 2.1.1.163). Catalysed by demethylmenaquinone methyltransferase / 2-methoxy-6-polyprenyl-1,4-benzoquinol methylase: L2BAMS5_00447.
4-Hydroxybenzoate + all-trans-Polyprenyl diphosphate <=> 4-Hydroxy-3-polyprenylbenzoate. all-trans-Polyprenyl diphosphate + 4-Hydroxybenzoate <=> 4-Hydroxy-3-polyprenylbenzoate + Diphosphate (R05000, EC 2.5.1.39). Catalysed by 4-hydroxybenzoate polyprenyltransferase: L2BAMS5_00223.
4-Hydroxy-3-polyprenylbenzoate <=> 2-Polyprenylphenol. 2-Polyprenylphenol + CO2 <=> 4-Hydroxy-3-polyprenylbenzoate (R04985, EC 4.1.1.98). Catalysed by flavin prenyltransferase: L2BAMS5_00224.
2-Methoxy-6-all-trans-polyprenyl-1,4-benzoquinol <=> 5-Methoxy-2-methyl-3-(all-trans-polyprenyl)benzene-1,4-diol. S-Adenosyl-L-methionine + 2-Methoxy-6-all-trans-polyprenyl-1,4-benzoquinol <=> S-Adenosyl-L-homocysteine + 5-Methoxy-2-methyl-3-(all-trans-polyprenyl)benzene-1,4-diol (R09737, EC 2.1.1.201). Catalysed by demethylmenaquinone methyltransferase / 2-methoxy-6-polyprenyl-1,4-benzoquinol methylase: L2BAMS5_00447.
D-Mannose 6-phosphate <=> D-Mannose 1-phosphate (R01818, EC 5.4.2.8). Catalysed by phosphomannomutase: L2BAMS5_00301.
Anthraniloyl-CoA <=> 2-Methylquinolin-4-ol. Anthraniloyl-CoA + 2 Malonyl-CoA <=> 2-Methylquinolin-4-ol + 3 CO2 + 3 CoA (R12049, EC 2.3.1.-). Catalysed by acyl carrier protein: L2BAMS5_00242.
Indoleglycerol phosphate <=> Indole. Indoleglycerol phosphate <=> Indole + D-Glyceraldehyde 3-phosphate (R02340, EC 4.2.1.20). Catalysed by tryptophan synthase alpha chain: L2BAMS5_00172; tryptophan synthase beta chain: L2BAMS5_00171.
(S)-Malate <=> Oxaloacetate. (S)-Malate + NAD+ <=> Oxaloacetate + NADH + H+ (R00342, EC 1.1.1.37). Catalysed by malate dehydrogenase: L2BAMS5_00390.
Indoleglycerol phosphate <=> L-Tryptophan. L-Serine + Indoleglycerol phosphate <=> L-Tryptophan + D-Glyceraldehyde 3-phosphate + H2O (R02722, EC 4.2.1.20). Catalysed by tryptophan synthase alpha chain: L2BAMS5_00172; tryptophan synthase beta chain: L2BAMS5_00171.
Phenylpyruvate <=> L-Phenylalanine. L-Phenylalanine + 2-Oxoglutarate <=> Phenylpyruvate + L-Glutamate (R00694, EC 2.6.1.1). Catalysed by aspartate aminotransferase: L2BAMS5_00670.
trans,trans-Farnesyl diphosphate <=> di-trans,poly-cis-Undecaprenyl diphosphate. trans,trans-Farnesyl diphosphate + 8 Isopentenyl diphosphate <=> di-trans,poly-cis-Undecaprenyl diphosphate + 8 Diphosphate (R06447, EC 2.5.1.31). Catalysed by undecaprenyl diphosphate synthase: L2BAMS5_00470.
Acyl-carrier protein + Malonyl-CoA <=> Malonyl-[acyl-carrier protein]. Malonyl-CoA + Acyl-carrier protein <=> CoA + Malonyl-[acyl-carrier protein] (R01626, EC 2.3.1.39). Catalysed by [acyl-carrier-protein] S-malonyltransferase: L2BAMS5_00244.
Acetyl-CoA <=> Malonyl-CoA. ATP + Acetyl-CoA + HCO3- <=> ADP + Orthophosphate + Malonyl-CoA (R00742, EC 6.4.1.2). Catalysed by acetyl-CoA carboxylase, biotin carboxylase subunit: L2BAMS5_00126; acetyl-CoA carboxylase carboxyl transferase subunit alpha: L2BAMS5_00271; acetyl-CoA carboxylase carboxyl transferase subunit beta: L2BAMS5_00299; acetyl-CoA carboxylase biotin carboxyl carrier protein: L2BAMS5_00125.
Malonyl-CoA <=> Dodecanoyl-[acyl-carrier protein]. Malonyl-CoA + Acetyl-CoA <=> Dodecanoyl-[acyl-carrier protein] (R11671). Catalysed by 3-oxoacyl-[acyl-carrier protein] reductase: L2BAMS5_00243; enoyl-[acyl-carrier protein] reductase I: L2BAMS5_00105; [acyl-carrier-protein] S-malonyltransferase: L2BAMS5_00244.
L-Aspartate <=> Oxaloacetate. L-Aspartate + 2-Oxoglutarate <=> Oxaloacetate + L-Glutamate (R00355, EC 2.6.1.1). Catalysed by aspartate aminotransferase: L2BAMS5_00670.
Pyruvate <=> Phosphoenolpyruvate. ATP + Pyruvate <=> ADP + Phosphoenolpyruvate (R00200, EC 2.7.1.40). Catalysed by pyruvate kinase: L2BAMS5_00343.
Pyruvate <=> Acetyl-CoA. Pyruvate + CoA + NAD+ <=> Acetyl-CoA + CO2 + NADH + H+ (R00209, EC 1.2.1.104). Catalysed by pyruvate dehydrogenase E1 component subunit alpha: L2BAMS5_00251; pyruvate dehydrogenase E1 component subunit beta: L2BAMS5_00252; dihydrolipoyl dehydrogenase: L2BAMS5_00585; pyruvate dehydrogenase E2 component (dihydrolipoyllysine-residue acetyltransferase): L2BAMS5_00253.
Oxaloacetate <=> Phosphoenolpyruvate. GTP + Oxaloacetate <=> GDP + Phosphoenolpyruvate + CO2 (R00431, EC 4.1.1.32). Catalysed by phosphoenolpyruvate carboxykinase (GTP): L2BAMS5_00751.
Oxaloacetate <=> Phosphoenolpyruvate. ITP + Oxaloacetate <=> IDP + Phosphoenolpyruvate + CO2 (R00726, EC 4.1.1.32). Catalysed by phosphoenolpyruvate carboxykinase (GTP): L2BAMS5_00751.
4-Coumarate <=> 4-Hydroxystyrene. 4-Coumarate <=> 4-Hydroxystyrene + CO2 (R02952, EC 4.1.1.102). Catalysed by flavin prenyltransferase: L2BAMS5_00224.
L-Tyrosine <=> 3-(4-Hydroxyphenyl)pyruvate. L-Tyrosine + 2-Oxoglutarate <=> 3-(4-Hydroxyphenyl)pyruvate + L-Glutamate (R00734, EC 2.6.1.1). Catalysed by aspartate aminotransferase: L2BAMS5_00670.
Dimethylallyl diphosphate <=> tRNA containing 6-isopentenyladenosine. Dimethylallyl diphosphate + tRNA adenine <=> Diphosphate + tRNA containing 6-isopentenyladenosine (R01122, EC 2.5.1.75). Catalysed by tRNA dimethylallyltransferase: L2BAMS5_00815.
Dimethylallyl diphosphate <=> 1-Hydroxy-2-methyl-2-butenyl 4-diphosphate. Dimethylallyl diphosphate + 2 Oxidized ferredoxin + H2O <=> 1-Hydroxy-2-methyl-2-butenyl 4-diphosphate + 2 Reduced ferredoxin + 2 H+ (R08210, EC 1.17.7.4). Catalysed by 4-hydroxy-3-methylbut-2-en-1-yl diphosphate reductase: L2BAMS5_00917.
3-[(1-Carboxyvinyl)oxy]benzoate <=> 6-Amino-6-deoxyfutalosine. S-Adenosyl-L-methionine + 3-[(1-Carboxyvinyl)oxy]benzoate + H2O <=> 6-Amino-6-deoxyfutalosine + L-Methionine + HCO3- (R10667, EC 2.5.1.120). Catalysed by aminodeoxyfutalosine synthase: L2BAMS5_00445.
Dehypoxanthine futalosine <=> Cyclic dehypoxanthine futalosine. Dehypoxanthine futalosine + S-Adenosyl-L-methionine <=> Cyclic dehypoxanthine futalosine + 5'-Deoxyadenosine + L-Methionine (R08588, EC 1.21.98.1). Catalysed by cyclic dehypoxanthinyl futalosine synthase: L2BAMS5_00816.
L-Valine <=> 3-Methyl-2-oxobutanoic acid. L-Valine + H2O + NAD+ <=> 3-Methyl-2-oxobutanoic acid + Ammonia + NADH + H+ (R01434, EC 1.4.1.9). Catalysed by leucine dehydrogenase: L2BAMS5_00822.
L-Isoleucine <=> (S)-3-Methyl-2-oxopentanoic acid. L-Isoleucine + NAD+ + H2O <=> (S)-3-Methyl-2-oxopentanoic acid + Ammonia + NADH + H+ (R02196, EC 1.4.1.9). Catalysed by leucine dehydrogenase: L2BAMS5_00822.
2-Oxoglutarate <=> Succinyl-CoA. 2-Oxoglutarate + CoA + NAD+ <=> Succinyl-CoA + CO2 + NADH + H+ (R08549, EC 1.2.1.105). Catalysed by 2-oxoglutarate dehydrogenase E1 component: L2BAMS5_00056; dihydrolipoyl dehydrogenase: L2BAMS5_00585; 2-oxoglutarate dehydrogenase E2 component (dihydrolipoamide succinyltransferase): L2BAMS5_00057, L2BAMS5_00415.
Uroporphyrinogen I <=> Coproporphyrinogen I. Uroporphyrinogen I <=> Coproporphyrinogen I + 4 CO2 (R04972, EC 4.1.1.37). Catalysed by uroporphyrinogen decarboxylase: L2BAMS5_00792.
Coproporphyrinogen III <=> Coproporphyrin III. Coproporphyrinogen III + 3 Oxygen <=> Coproporphyrin III + 3 Hydrogen peroxide (R04178, EC 1.3.3.15). Catalysed by protoporphyrinogen/coproporphyrinogen III oxidase: L2BAMS5_00790.
3-Phospho-D-glycerate <=> 3-Phospho-D-glyceroyl phosphate. ATP + 3-Phospho-D-glycerate <=> ADP + 3-Phospho-D-glyceroyl phosphate (R01512, EC 2.7.2.3). Catalysed by phosphoglycerate kinase: L2BAMS5_00733.
2-Phospho-D-glycerate <=> Phosphoenolpyruvate. 2-Phospho-D-glycerate <=> Phosphoenolpyruvate + H2O (R00658, EC 4.2.1.11). Catalysed by enolase 1/2/3: L2BAMS5_00615.
2-Phospho-D-glycerate <=> 3-Phospho-D-glycerate (R01518, EC 5.4.2.11). Catalysed by 2,3-bisphosphoglycerate-dependent phosphoglycerate mutase: L2BAMS5_00763.
CDP-diacylglycerol <=> Phosphatidylserine. CDP-diacylglycerol + L-Serine <=> CMP + Phosphatidylserine (R01800, EC 2.7.8.8). Catalysed by CDP-diacylglycerol---serine O-phosphatidyltransferase: L2BAMS5_00880.
Phosphatidylserine <=> Phosphatidylethanolamine. Phosphatidylserine <=> Phosphatidylethanolamine + CO2 (R02055, EC 4.1.1.65). Catalysed by phosphatidylserine decarboxylase: L2BAMS5_00739.
Phosphatidate <=> CDP-diacylglycerol. CTP + Phosphatidate <=> Diphosphate + CDP-diacylglycerol (R01799, EC 2.7.7.41). Catalysed by phosphatidate cytidylyltransferase: L2BAMS5_00471.
Phosphatidate <=> 1-Acyl-sn-glycerol 3-phosphate. Phosphatidate + CoA <=> 1-Acyl-sn-glycerol 3-phosphate + Acyl-CoA (R02241, EC 2.3.1.51). Catalysed by 1-acyl-sn-glycerol-3-phosphate acyltransferase: L2BAMS5_00473, L2BAMS5_00824.
ADP <=> ATP. ATP + NDP <=> ADP + Nucleoside triphosphate (R00331, EC 2.7.4.6). Catalysed by nucleoside-diphosphate kinase: L2BAMS5_00526.
sn-Glycerol 3-phosphate <=> Glycerone phosphate. sn-Glycerol 3-phosphate + NAD+ <=> Glycerone phosphate + NADH + H+ (R00842, EC 1.1.1.94). Catalysed by glycerol-3-phosphate dehydrogenase (NAD(P)+): L2BAMS5_00755.
sn-Glycerol 3-phosphate <=> Glycerone phosphate. sn-Glycerol 3-phosphate + NADP+ <=> Glycerone phosphate + NADPH + H+ (R00844, EC 1.1.1.94). Catalysed by glycerol-3-phosphate dehydrogenase (NAD(P)+): L2BAMS5_00755.
D-Ribulose 5-phosphate <=> D-Xylulose 5-phosphate (R01529, EC 5.1.3.1). Catalysed by ribulose-phosphate 3-epimerase: L2BAMS5_00123.
2-Polyprenyl-6-methoxy-1,4-benzoquinone <=> 2-Polyprenyl-3-methyl-6-methoxy-1,4-benzoquinone. 2-Polyprenyl-6-methoxy-1,4-benzoquinone + S-Adenosyl-L-methionine <=> 2-Polyprenyl-3-methyl-6-methoxy-1,4-benzoquinone + S-Adenosyl-L-homocysteine (R08774). Catalysed by demethylmenaquinone methyltransferase / 2-methoxy-6-polyprenyl-1,4-benzoquinol methylase: L2BAMS5_00447.
D-Fructose 6-phosphate <=> D-Fructose 1,6-bisphosphate. ATP + D-Fructose 6-phosphate <=> ADP + D-Fructose 1,6-bisphosphate (R00756, EC 2.7.1.11). Catalysed by 6-phosphofructokinase 1: L2BAMS5_00207.
D-Fructose 1,6-bisphosphate <=> Glycerone phosphate + D-Glyceraldehyde 3-phosphate (R01068, EC 4.1.2.13). Catalysed by fructose-bisphosphate aldolase, class I: L2BAMS5_00219.
D-Glyceraldehyde 3-phosphate <=> Glycerone phosphate (R01015, EC 5.3.1.1). Catalysed by triosephosphate isomerase (TIM): L2BAMS5_00338.
D-Glyceraldehyde 3-phosphate <=> 3-Phospho-D-glyceroyl phosphate. D-Glyceraldehyde 3-phosphate + Orthophosphate + NAD+ <=> 3-Phospho-D-glyceroyl phosphate + NADH + H+ (R01061, EC 1.2.1.12). Catalysed by glyceraldehyde 3-phosphate dehydrogenase (phosphorylating): L2BAMS5_00532.
D-Glyceraldehyde 3-phosphate + D-Fructose 6-phosphate <=> D-Erythrose 4-phosphate + D-Xylulose 5-phosphate. D-Fructose 6-phosphate + D-Glyceraldehyde 3-phosphate <=> D-Erythrose 4-phosphate + D-Xylulose 5-phosphate (R01067, EC 2.2.1.1). Catalysed by transketolase: L2BAMS5_00798.
D-Glyceraldehyde 3-phosphate + Sedoheptulose 7-phosphate <=> D-Xylulose 5-phosphate + D-Ribose 5-phosphate. Sedoheptulose 7-phosphate + D-Glyceraldehyde 3-phosphate <=> D-Ribose 5-phosphate + D-Xylulose 5-phosphate (R01641, EC 2.2.1.1). Catalysed by transketolase: L2BAMS5_00798.
D-Ribose 5-phosphate <=> D-Ribulose 5-phosphate (R01056, EC 5.3.1.6). Catalysed by ribose 5-phosphate isomerase A: L2BAMS5_00217.
D-Glyceraldehyde 3-phosphate + Sedoheptulose 7-phosphate <=> D-Erythrose 4-phosphate + D-Fructose 6-phosphate. Sedoheptulose 7-phosphate + D-Glyceraldehyde 3-phosphate <=> D-Erythrose 4-phosphate + D-Fructose 6-phosphate (R08575, EC 2.2.1.2). Catalysed by transaldolase: L2BAMS5_00319.
D-Fructose 6-phosphate <=> D-Fructose 1,6-bisphosphate. Diphosphate + D-Fructose 6-phosphate <=> Orthophosphate + D-Fructose 1,6-bisphosphate (R00764, EC 2.7.1.90). Catalysed by diphosphate-dependent phosphofructokinase: L2BAMS5_00209.
2-Oxoadipate <=> Glutaryl-CoA. 2-Oxoadipate + CoA + NAD+ <=> Glutaryl-CoA + CO2 + NADH + H+ (R01933, EC 1.2.1.-). Catalysed by dihydrolipoyl dehydrogenase: L2BAMS5_00585; 2-oxoglutarate dehydrogenase E2 component (dihydrolipoamide succinyltransferase): L2BAMS5_00057, L2BAMS5_00415.
Indole <=> L-Tryptophan. L-Serine + Indole <=> L-Tryptophan + H2O (R00674, EC 4.2.1.20). Catalysed by tryptophan synthase alpha chain: L2BAMS5_00172; tryptophan synthase beta chain: L2BAMS5_00171.
L-Arginine <=> Agmatine. L-Arginine <=> Agmatine + CO2 (R00566, EC 4.1.1.19). Catalysed by arginine decarboxylase: L2BAMS5_00387.
(S)-Malate <=> Fumarate. (S)-Malate <=> Fumarate + H2O (R01082, EC 4.2.1.2). Catalysed by fumarate hydratase, class II: L2BAMS5_00913.
alpha-D-Glucose 6-phosphate <=> beta-D-Glucose 6-phosphate (R02739, EC 5.3.1.9). Catalysed by glucose-6-phosphate isomerase: L2BAMS5_00392.
beta-D-Glucose 6-phosphate <=> D-Glucono-1,5-lactone 6-phosphate. beta-D-Glucose 6-phosphate + NADP+ <=> D-Glucono-1,5-lactone 6-phosphate + NADPH + H+ (R02736, EC 1.1.1.363, 1.1.1.49). Catalysed by glucose-6-phosphate 1-dehydrogenase: L2BAMS5_00187.
D-Glucono-1,5-lactone 6-phosphate <=> 6-Phospho-D-gluconate. D-Glucono-1,5-lactone 6-phosphate + H2O <=> 6-Phospho-D-gluconate (R02035, EC 3.1.1.31). Catalysed by 6-phosphogluconolactonase: L2BAMS5_00188.
6-Phospho-D-gluconate <=> D-Ribulose 5-phosphate. 6-Phospho-D-gluconate + NADP+ <=> D-Ribulose 5-phosphate + CO2 + NADPH + H+ (R01528, EC 1.1.1.44). Catalysed by 6-phosphogluconate dehydrogenase: L2BAMS5_00066.
6-Phospho-D-gluconate <=> D-Ribulose 5-phosphate. 6-Phospho-D-gluconate + NAD+ <=> D-Ribulose 5-phosphate + CO2 + NADH + H+ (R10221, EC 1.1.1.343). Catalysed by 6-phosphogluconate dehydrogenase: L2BAMS5_00066.
beta-D-Glucose 6-phosphate <=> D-Glucono-1,5-lactone 6-phosphate. beta-D-Glucose 6-phosphate + NAD+ <=> D-Glucono-1,5-lactone 6-phosphate + NADH + H+ (R10907, EC 1.1.1.363). Catalysed by glucose-6-phosphate 1-dehydrogenase: L2BAMS5_00187.
alpha-D-Glucose 6-phosphate <=> beta-D-Fructose 6-phosphate (R02740, EC 5.3.1.9). Catalysed by glucose-6-phosphate isomerase: L2BAMS5_00392.
alpha-D-Glucose 6-phosphate <=> D-Fructose 6-phosphate (R13199, EC 5.3.1.9). Catalysed by glucose-6-phosphate isomerase: L2BAMS5_00392.
D-Glucose 6-phosphate <=> D-Fructose 6-phosphate (R00771, EC 5.3.1.9). Catalysed by glucose-6-phosphate isomerase: L2BAMS5_00392.
Starch <=> D-Glucose 1-phosphate. Starch + Orthophosphate <=> Amylose + D-Glucose 1-phosphate (R02111, EC 2.4.1.1). Catalysed by glycogen phosphorylase: L2BAMS5_00254; 4-alpha-glucanotransferase: L2BAMS5_00088.
Succinate <=> Succinyl-CoA. ATP + Succinate + CoA <=> ADP + Orthophosphate + Succinyl-CoA (R00405, EC 6.2.1.5). Catalysed by succinyl-CoA synthetase alpha subunit: L2BAMS5_00876; succinyl-CoA synthetase beta subunit: L2BAMS5_00875.
Succinate <=> Fumarate. Quinone + Succinate <=> Hydroquinone + Fumarate (R02164, EC 1.3.5.1). Catalysed by succinate dehydrogenase flavoprotein subunit: L2BAMS5_00620; succinate dehydrogenase iron-sulfur subunit: L2BAMS5_00619; succinate dehydrogenase cytochrome b subunit: L2BAMS5_00621.
Fe-coproporphyrin III <=> Coproporphyrin III. Fe-coproporphyrin III + 2 H+ <=> Coproporphyrin III + Fe2+ (R11329, EC 4.99.1.9). Catalysed by protoporphyrin/coproporphyrin ferrochelatase: L2BAMS5_00510.
Aminofructose 6-phosphate <=> Iminoerythrose 4-phosphate. Aminofructose 6-phosphate + D-Ribose 5-phosphate <=> Iminoerythrose 4-phosphate + Sedoheptulose 7-phosphate (R06590, EC 2.2.1.1). Catalysed by transketolase: L2BAMS5_00798.
AMP <=> ADP. ATP + AMP <=> 2 ADP (R00127, EC 2.7.4.3). Catalysed by adenylate kinase: L2BAMS5_00130.
Xanthosine 5'-phosphate <=> Xanthosine. Xanthosine 5'-phosphate + H2O <=> Xanthosine + Orthophosphate (R02719, EC 3.1.3.5). Catalysed by 5'/3'-nucleotidase: L2BAMS5_00222.
L-Leucine <=> 4-Methyl-2-oxopentanoate. L-Leucine + H2O + NAD+ <=> 4-Methyl-2-oxopentanoate + Ammonia + NADH + H+ (R01088, EC 1.4.1.9). Catalysed by leucine dehydrogenase: L2BAMS5_00822.
Apo-[acyl-carrier protein] <=> Acyl-carrier protein. CoA + Apo-[acyl-carrier protein] <=> Adenosine 3',5'-bisphosphate + Acyl-carrier protein (R01625, EC 2.7.8.7). Catalysed by holo-[acyl-carrier protein] synthase: L2BAMS5_00101.
2-Octaprenyl-6-methoxy-1,4-benzoquinone <=> 2-Octaprenyl-3-methyl-6-methoxy-1,4-benzoquinone. 2-Octaprenyl-6-methoxy-1,4-benzoquinone + S-Adenosyl-L-methionine <=> 2-Octaprenyl-3-methyl-6-methoxy-1,4-benzoquinone + S-Adenosyl-L-homocysteine (R04990). Catalysed by demethylmenaquinone methyltransferase / 2-methoxy-6-polyprenyl-1,4-benzoquinol methylase: L2BAMS5_00447.
(S)-3-Methyl-2-oxopentanoic acid + Enzyme N6-(lipoyl)lysine <=> [Dihydrolipoyllysine-residue (2-methylpropanoyl)transferase] S-(2-methylbutanoyl)dihydrolipoyllysine + CO2 (R04225, EC 1.2.4.4). Catalysed by 2-oxoisovalerate dehydrogenase E1 component: L2BAMS5_00352.
Enzyme N6-(dihydrolipoyl)lysine + NAD+ <=> Enzyme N6-(lipoyl)lysine + NADH + H+ (R07618, EC 1.8.1.4). Catalysed by dihydrolipoyl dehydrogenase: L2BAMS5_00585.

## Other genes on the map
L2BAMS5_00863: putative glycerol-3-phosphate acyltransferase PlsX [K03621; EC 2.3.1.274]

## Modules complete in this genome
Shikimate pathway, phosphoenolpyruvate + erythrose-4P => chorismate (M00022)
Heme biosynthesis, plants and bacteria, glutamate => heme (M00121)

## Related pathways
Glycolysis / Gluconeogenesis; Citrate cycle (TCA cycle); Pentose phosphate pathway; Mycolic acid biosynthesis; Ubiquinone and other terpenoid-quinone biosynthesis; Purine metabolism; Alanine, aspartate and glutamate metabolism; Glycine, serine and threonine metabolism; Monobactam biosynthesis; Cysteine and methionine metabolism; Valine, leucine and isoleucine degradation; Valine, leucine and isoleucine biosynthesis; Lysine biosynthesis; Phenylalanine, tyrosine and tryptophan biosynthesis; Starch and sucrose metabolism; Glycerophospholipid metabolism; Glyoxylate and dicarboxylate metabolism; Riboflavin metabolism; Pantothenate and CoA biosynthesis; Porphyrin metabolism; Terpenoid backbone biosynthesis
